Model Exported from COBRA Toolbox (emilpaulitz/PCM): MetaCyc:UDP-alpha-D-glucose biosynthesis
Organism: an organism or community that the file does not name
3 reactions and 2 genes.

1. Phosphoglucomutase (PGM_h), EC 5.4.2.2
   beta-D-glucose 6-phosphate <-> Glucose 1-phosphate  (chloroplast)
   Genes: ATJea_5G50700
   KEGG R08639; MetaNetX MNXR145962

2. alpha-D-glucose 1,6-phosphomutase (R08639), EC 5.4.2.2
   2 H+, proton + Glucose 1-phosphate <-> D-Glucose 6-phosphate  (chloroplast)
   Genes: ATJea_5G50700
   KEGG R08639; MetaNetX MNXR145962

3. UDPG pyrophosphorylase (UGPase_h), EC 2.7.7.9
   Uridine triphosphate + H+, proton + Glucose 1-phosphate <-> Diphosphate, Pyrophosphate + UDP-Glucose  (chloroplast)
   Genes: ATJea_3G51440
   Rhea 19889, 19890; KEGG R00289; MetaNetX MNXR152166